Bacillus_subtilis_subsp._subtilis_str._168_SEED_model (yw595/SEED): Inositol catabolism
Organism: Bacillus subtilis subsp. subtilis str. 168
8 reactions and 7 genes.

1. 1D-myo-Inositol 3-phosphate phosphahydrolase, EC 3.1.3.25
   H2O + Inositol 3-phosphate → Phosphate + H+ + L-Inositol  (cytosol)
   Genes: peg.1469

2. myo-Inositol 4-phosphate phosphahydrolase, EC 3.1.3.25
   H2O + Inositol 4-phosphate → Phosphate + H+ + L-Inositol  (cytosol)
   Genes: peg.1469

3. 2,4,6/3,5-Pentahydroxycyclohexanone hydro-lyase, EC 4.2.1.44
   2-Inosose → H2O + DKDI  (cytosol)
   Genes: peg.3977

4. rxn12147, EC 3.7.1.-, 3.7.1.22
   H2O + DKDI → H+ + 5-Deoxy glucuronic acid  (cytosol)
   Genes: peg.3978

5. rxn12146, EC 5.3.1.-
   5-Deoxy glucuronic acid ⇌ DKH  (cytosol)
   Genes: peg.3980

6. ATP:5-dehydro-2-deoxy-D-gluconate 6-phosphotransferase, EC 2.7.1.92
   ATP + DKH ⇌ ADP + DKHP  (cytosol)
   Genes: peg.3979 and peg.3980

7. 5-Dehydro-2-deoxy-D-glyconate-6-phosphate, EC 4.1.2.29
   DKHP ⇌ Glycerone-phosphate + 3-Oxopropanoate  (cytosol)
   Genes: peg.3972

8. 3-Oxopropanoate:NAD+ oxidoreductase (decarboxylating,, EC 1.2.1.18
   NAD + CoA + 3-Oxopropanoate ⇌ NADH + CO2 + Acetyl-CoA  (cytosol)
   Genes: peg.3981